Achromobacter xylosoxidans GCA_001813885.1 (cristalzucsd/Achromobacter_xylosoxidans): Pentose phosphate pathway
Organism: Achromobacter xylosoxidans
11 reactions and 11 genes.
The model file names no subsystems; reactions are grouped by the subsystem or pathway that their identifiers have in BiGG, VMH, KEGG or MetaCyc, so a group may be only a fragment of its pathway.

reaction | equation | compartment | EC | gene rule | PMID
FBA3: Sedoheptulose 1,7-bisphosphate D-glyceraldehyde-3-phosphate-lyase | Sedoheptulose 1,7-bisphosphate <=> Dihydroxyacetone phosphate + D-Erythrose 4-phosphate | cytoplasm | 4.1.2.13 | G_OFQ43818__46__1 | -
TALA: Transaldolase | Glyceraldehyde 3-phosphate + Sedoheptulose 7-phosphate <=> D-Erythrose 4-phosphate + D-Fructose 6-phosphate | cytoplasm | 2.2.1.2 | G_OFQ43460__46__1 or G_OFQ43460__46__1 | -
TKT2: Transketolase | D-Xylulose 5-phosphate + D-Erythrose 4-phosphate <=> Glyceraldehyde 3-phosphate + D-Fructose 6-phosphate | cytoplasm | 2.2.1.1 | (G_OFQ52432__46__1 and G_OFQ52433__46__1) or G_OFQ43774__46__1 | -
TKT1: Transketolase | Alpha-D-Ribose 5-phosphate + D-Xylulose 5-phosphate <=> Glyceraldehyde 3-phosphate + Sedoheptulose 7-phosphate | cytoplasm | 2.2.1.1 | G_OFQ43774__46__1 or G_OFQ52433__46__1 or G_OFQ43774__46__1 | -
RPI: Ribose-5-phosphate isomerase | Alpha-D-Ribose 5-phosphate <=> D-Ribulose 5-phosphate | cytoplasm | 5.3.1.6 | G_OFQ51542__46__1 | -
RPE: Ribulose 5-phosphate 3-epimerase | D-Ribulose 5-phosphate <=> D-Xylulose 5-phosphate | cytoplasm | 5.1.3.1 | G_OFQ50853__46__1 | -
G6PDH2r: Glucose 6-phosphate dehydrogenase | NADP+ + D-Glucose 6-phosphate <=> H+ + 6-phospho-D-glucono-1,5-lactone + NADPH | cytoplasm | 1.1.1.363, 1.1.1.49 | G_OFQ51146__46__1 | -
PGL: 6-phosphogluconolactonase | H2O + 6-phospho-D-glucono-1,5-lactone => H+ + 6-Phospho-D-gluconate | cytoplasm | 3.1.1.31 | G_OFQ40175__46__1 | -
EDD: 6-phosphogluconate dehydratase | 6-Phospho-D-gluconate => H2O + 2-Dehydro-3-deoxy-D-gluconate 6-phosphate | cytoplasm | 4.2.1.12 | G_OFQ44098__46__1 | -
EDA: 2-dehydro-3-deoxy-phosphogluconate aldolase | 2-Dehydro-3-deoxy-D-gluconate 6-phosphate => Glyceraldehyde 3-phosphate + Pyruvate | cytoplasm | 4.1.2.14, 4.1.2.55 | G_OFQ52081__46__1 | -
GND: Phosphogluconate dehydrogenase | 6-Phospho-D-gluconate + NADP+ => D-Ribulose 5-phosphate + NADPH + CO2 | cytoplasm | 1.1.1.44, 1.1.1.351 | - | -